AGORA2 Escherichia coli DEC3A: Lysine metabolism
Organism: Escherichia coli DEC3A
21 reactions and 23 genes.

1. Lysine biosynthesis AAA pathway 2/AcetylCoA to Lysine
   N2-Acetyl-L-aminoadipyl-delta-phosphate + NADPH -> N2-Acetyl-L-aminoadipate semialdehyde + NADP+ + phosphate  (cytosol)
   Genes: WP_000799956.1 or BD49_RS05445
   MetaNetX MNXR22677

2. N2-(D-1-carboxylethyl)-L-lysine:NADP+ oxidoreductase (L-lysine-forming)
   H2O + Lysopine + NADP+ <-> H+ + L-lysine + NADPH + Pyruvate  (cytosol)
   Genes: BD49_RS23140 or WP_001301911.1

3. Lysine 2,3-aminomutase (EC 5.4.3.2)
   L-lysine <-> (3S)-3,6-Diaminohexanoate  (cytosol)
   Genes: BD49_RS02150
   MetaNetX MNXR3345

4. lysine decarboxylase, EC 4.1.1.18
   H+ + L-lysine -> 1,5-Diaminopentane + CO2  (cytosol)
   Genes: (WP_001295380.1 or WP_000978640.1) or BD49_RS02225 or BD49_RS00100
   MetaNetX MNXR3346

5. Cadaverine aminotranferase
   1,5-Diaminopentane + 2-Oxoglutarate -> L-glutamate + H2O + H+ + Piperideine  (cytosol)

6. 5-aminopentanoate:2-oxoglutarate aminotransferase, EC 2.6.1.48
   5-Aminopentanoate + 2-Oxoglutarate <-> L-glutamate + 5-Oxopentanoate  (cytosol)
   MetaNetX MNXR30727

7. succinyldiaminopimelate transaminase, EC 2.6.1.17
   2-Oxoglutarate + N-Succinyl-LL-2,6-diaminoheptanedioate <-> L-glutamate + N-Succinyl-2-L-amino-6-oxoheptanedioate  (cytosol)
   Genes: 868143.3.4227_8.peg
   MetaNetX MNXR32377

8. glutarate-semialdehyde:NAD+ oxidoreductase, EC 1.2.1.20
   H2O + NAD+ + 5-Oxopentanoate <-> Glutarate + 2 H+ + NADH  (cytosol)
   MetaNetX MNXR4009

9. glutaryl-CoA synthetase, EC 6.2.1.6
   ATP + CoA + Glutarate -> ADP + glutaryl-CoA(5-) + phosphate  (cytosol)

10. Piperideine dehydrogenase, EC 1.5.1
   2 H2O + NAD+ + Piperideine -> 5-Aminopentanoate + H+ + NADH  (cytosol)

11. Lysine racemase
   L-lysine <-> D-lysine  (cytosol)
   Genes: BD49_RS10620 or BD49_RS24040

12. D-2,6-Diaminohexanoic acid 5,6-aminomutase
   D-lysine <-> 2,5-Diaminohexanoate  (cytosol)
   Genes: WP_000045277.1

13. 4-hydroxy-tetrahydrodipicolinate synthase
   L-Aspartate 4-semialdehyde + Pyruvate <-> 4-hydroxy-tetrahydrodipicolinate + H2O + H+  (cytosol)
   Genes: 868143.3.3317.peg

14. 4-hydroxy-tetrahydrodipicolinate reductase
   4-hydroxy-tetrahydrodipicolinate + H+ + NADH <-> H2O + NAD+ + 2,3,4,5-Tetrahydrodipicolinate  (cytosol)
   Genes: 868143.3.5325.peg

15. tetrahydrodipicolinate succinylase, EC 2.3.1.117
   H2O + Succinyl-CoA + 2,3,4,5-Tetrahydrodipicolinate -> CoA + N-Succinyl-2-L-amino-6-oxoheptanedioate  (cytosol)
   Genes: 868143.3.5462.peg
   MetaNetX MNXR5036

16. N-acetyl-L,L-diaminopimelate deacetylase, EC 3.5.1.47
   H2O + N6-Acetyl-LL-2,6-diaminoheptanedioate <-> LL-2,6-Diaminoheptanedioate + Acetate  (cytosol)
   Genes: 868143.3.117_17.peg
   MetaNetX MNXR6536

17. diaminopimelate epimerase, EC 5.1.1.7
   LL-2,6-Diaminoheptanedioate <-> meso-2,6-Diaminoheptanedioate  (cytosol)
   Genes: BD49_RS24220 or WP_001160654.1
   MetaNetX MNXR1432

18. diaminopimelate decarboxylase, EC 4.1.1.20
   meso-2,6-Diaminoheptanedioate + H+ -> CO2 + L-lysine  (cytosol)
   Genes: 868143.3.134_22.peg or 868143.3.3005_21.peg
   MetaNetX MNXR1430

19. HMR 6975, EC 2.1.1.43
   S-Adenosyl-L-methionine + Peptidyl-L-lysine -> Protein N6-Methyl-L-Lysine + S-Adenosyl-L-homocysteine  (cytosol)
   Genes: BD49_RS11165
   Rhea 51739; KEGG R03875

20. S-Adenosyl-L-Methionine:Cytochrome-C-L-Lysine N6-Methyltransferase, EC 2.1.1.43
   Protein N6-Methyl-L-Lysine + S-Adenosyl-L-methionine -> Protein N6,N6-dimethyl-L-lysine + S-Adenosyl-L-homocysteine  (cytosol)
   Genes: BD49_RS11165
   Rhea 54199; KEGG R04866

21. succinyl-diaminopimelate desuccinylase, EC 3.5.1.18
   H2O + N-Succinyl-LL-2,6-diaminoheptanedioate -> LL-2,6-Diaminoheptanedioate + Succinate  (cytosol)
   Genes: 868143.3.3310.peg
   MetaNetX MNXR4792

Genes: 868143.3.5325.peg, 868143.3.3317.peg, WP_000799956.1, BD49_RS05445, BD49_RS23140, WP_001301911.1, WP_000045277.1, 868143.3.117_17.peg, 868143.3.134_22.peg, 868143.3.3005_21.peg, BD49_RS24220, WP_001160654.1, BD49_RS11165, BD49_RS02150, WP_001295380.1, WP_000978640.1, BD49_RS02225, BD49_RS00100, BD49_RS10620, BD49_RS24040, 868143.3.3310.peg, 868143.3.4227_8.peg, 868143.3.5462.peg